One subsystem of AGORA 1.03 Pseudomonas monteilii QM, a genome-scale metabolic model of Pseudomonas monteilii QM: 10 reactions and 7 genes.

- cellobiose + H2O <-> 2 beta D-glucose in the cytosol. 1,4-beta-D-Glucan glucohydrolase, reversible, encoded by g.24403.CDS.2572.
- ADP alpha-D-glucoside(2-) -> ADP + Glycogen + H+ in the cytosol. glycogen synthase (ADPGlc) (EC 2.4.1.21), encoded by g.24403.CDS.390.
- Glycogen + phosphate -> D-Glucose 1-phosphate in the cytosol. glycogen phosphorylase, encoded by g.24403.CDS.1083.
- CTP + D-Glucose 1-phosphate + H+ <-> CDPglucose + Diphosphate in the cytosol. Glucose-1-phosphate cytidylyltransferase (EC 2.7.7.33), encoded by g.24403.CDS.484.
- Trehalose <-> Maltose in the cytosol. maltose trehalose isomerase (EC 5.4.99.16), encoded by g.24403.CDS.854.
- Maltose + maltotriose -> D-glucose + Maltotetraose in the cytosol. Amylomaltase (maltotriose) (EC 2.4.1.25), encoded by g.24403.CDS.20.
- Maltose + Maltotetraose -> D-glucose + maltopentaose in the cytosol. Amylomaltase (maltotetraose) (EC 2.4.1.25), encoded by g.24403.CDS.20.
- Maltose + maltopentaose -> D-glucose + Maltohexaose in the cytosol. Amylomaltase (maltopentaose) (EC 2.4.1.25), encoded by g.24403.CDS.20.
- Maltose + Maltohexaose -> D-glucose + maltoheptaose in the cytosol. Amylomaltase (maltohexaose) (EC 2.4.1.25), encoded by g.24403.CDS.20.
- Acetyl-CoA + Maltose <-> Acetyl-maltose + CoA in the cytosol. maltose O-acetyltransferase (EC 2.3.1.79), encoded by g.24403.CDS.1548.

Genes: g.24403.CDS.20, g.24403.CDS.2572, g.24403.CDS.484, g.24403.CDS.1083, g.24403.CDS.390, g.24403.CDS.1548, g.24403.CDS.854

Subsystem: Starch and sucrose metabolism